# Cardiolipin Biosynthesis CL(i-14:0/i-14:0/22:0/24:0) (PW594075)

Organism: Bos taurus
Category: Metabolic
Propagated by homology from PW402202

## Description
Cardiolipin (CL) is an important component of the inner mitochondrial membrane where it constitutes about 20% of the total lipid composition. It is essential for the optimal function of numerous enzymes that are involved in mitochondrial energy metabolism (Wikipedia). Cardiolipin biosynthesis occurs mainly in the mitochondria, but there also exists an alternative synthesis route for CDP-diacylglycerol that takes place in the endoplasmic reticulum. This second route may supplement this pathway. All membrane-localized enzymes are coloured dark green in the image. First, dihydroxyacetone phosphate (or glycerone phosphate) from glycolysis is used by the cytosolic enzyme glycerol-3-phosphate dehydrogenase [NAD(+)] to synthesize sn-glycerol 3-phosphate. Second, the mitochondrial outer membrane enzyme glycerol-3-phosphate acyltransferase esterifies an acyl-group to the sn-1 position of sn-glycerol 3-phosphate to form 1-acyl-sn-glycerol 3-phosphate (lysophosphatidic acid or LPA). Third, the enzyme 1-acyl-sn-glycerol-3-phosphate acyltransferase converts LPA into phosphatidic acid (PA or 1,2-diacyl-sn-glycerol 3-phosphate) by esterifying an acyl-group to the sn-2 position of the glycerol backbone. PA is then transferred to the inner mitochondrial membrane to continue cardiolipin synthesis. Fourth, magnesium-dependent phosphatidate cytidylyltransferase catalyzes the conversion of PA into CDP-diacylglycerol. Fifth, CDP-diacylglycerol--glycerol-3-phosphate 3-phosphatidyltransferase synthesizes phosphatidylglycerophosphate (PGP). Sixth, phosphatidylglycerophosphatase and protein-tyrosine phosphatase dephosphorylates PGP to form phosphatidylglycerol (PG). Last, cardiolipin synthase catalyzes the synthesis of cardiolipin by transferring a phosphatidyl group from a second CDP-diacylglycerol to PG. It requires a divalent metal cation cofactor.

## Reactions among these elements
1. Dihydroxyacetone phosphate + NADH => Glycerol 3-phosphate + NAD; enzyme: Glycerol-3-phosphate dehydrogenase [NAD(+)], cytoplasmic (GPD1)
2. Isotetradecanoyl-CoA + Glycerol 3-phosphate => Coenzyme A + LysoPA(i-14:0/0:0); enzyme: Glycerol-3-phosphate acyltransferase
3. LysoPA(i-14:0/0:0) + Isotetradecanoyl-CoA => PA(i-14:0/i-14:0) + Coenzyme A; enzyme: 1-Acyl-sn-glycerol-3-phosphate acyltransferase epsilon
4. Cytidine triphosphate + PA(i-14:0/i-14:0) => Pyrophosphate + CDP-DG(i-14:0/i-14:0); enzyme: Phosphatidate cytidylyltransferase 2
5. CDP-DG(i-14:0/i-14:0) + Glycerol 3-phosphate => PGP(i-14:0/i-14:0) + Cytidine monophosphate; enzyme: CDP-diacylglycerol--glycerol-3-phosphate 3-phosphatidyltransferase, mitochondrial

## Proteins
Glycerol-3-phosphate dehydrogenase [NAD(+)], cytoplasmic (GPD1, Q5EA88); Glycerol-3-phosphate dehydrogenase [NAD(+)], cytoplasmic (GPD1, Q2HJE6); Phosphatidate cytidylyltransferase 2 (CDS2, A0JNC1); CDP-diacylglycerol--glycerol-3-phosphate 3-phosphatidyltransferase, mitochondrial (PGS1, Q2KJ28); Glycerol-3-phosphate acyltransferase; 1-Acyl-sn-glycerol-3-phosphate acyltransferase epsilon; Phosphatidylglycerophosphatase and protein-tyrosine phosphatase 1; Cardiolipin synthase

## Genes in the diagram
GPAM, AGPAT4, PTPMT1, CRLS1

## Metabolites
CDP-DG(22:0/24:0); CDP-DG(i-14:0/i-14:0); Coenzyme A; Cytidine monophosphate; Cytidine triphosphate; Dihydroxyacetone phosphate; Glycerol 3-phosphate; Hydrogen Ion; Isotetradecanoyl-CoA; LysoPA(i-14:0/0:0); NAD; NADH; PA(i-14:0/i-14:0); PG(16:0/16:0); PGP(i-14:0/i-14:0); Phosphate; Pyrophosphate; Water